Arginine and proline metabolism in Leuconostoc mesenteroides
Subsystem of Leuconostoc_mesenteroides_subsp_cremoris_ATCC_19254 (opencobra/cobratoolbox), a genome-scale metabolic model of Leuconostoc mesenteroides. It holds 16 reactions and 15 genes.

1. N-acetylornithine carbamoyltransferase (ACOCT)
   N(2)-acetyl-L-ornithine + Carbamoyl phosphate → N-Acetyl-L-citrulline + hydrogenphosphate  (cytosol)
   Genes: 586220.3.peg.277

2. acetylornithine transaminase (ACOTA), EC 2.6.1.11
   N(2)-acetyl-L-ornithine + 2-Oxoglutarate ⇌ 2-acetamido-5-oxopentanoate + L-glutamate(1-)  (cytosol)
   Genes: 586220.3.peg.1134

3. glutamate 5-kinase (GLU5K), EC 2.7.2.11
   ATP + L-glutamate(1-) → ADP + L-Glutamate 5-phosphate  (cytosol)
   Genes: 586220.3.peg.1442

4. Glutamate-5-semialdehyde dehydrogenase, reversible (G5SDr)
   L-Glutamate 5-phosphate + proton + Nicotinamide adenine dinucleotide phosphate - reduced ⇌ L-Glutamate 5-semialdehyde + Nicotinamide adenine dinucleotide phosphate + hydrogenphosphate  (cytosol)
   Genes: 586220.3.peg.1441

5. ornithine transacetylase (ORNTAC), EC 2.3.1.35
   N(2)-acetyl-L-ornithine + L-glutamate(1-) ⇌ N-acetyl-L-glutamate(2-) + Ornithine  (cytosol)
   Genes: (586220.3.peg.1137 and 586220.3.peg.1138) or 586220.3.peg.787

6. acetylglutamate kinase (ACGK), EC 2.7.2.8
   N-acetyl-L-glutamate(2-) + ATP → N-acetyl-L-gamma-glutamyl phosphate(3-) + ADP  (cytosol)
   Genes: 586220.3.peg.1135 and 586220.3.peg.1136

7. amidase (AMID), EC 3.5.1.4
   4-Guanidinobutanamide + Water → 4-Guanidinobutanoate + Ammonium  (cytosol)
   Genes: 586220.3.peg.1574

8. amidase (AMID2), EC 3.5.1.11, 3.5.1.4
   Water + 2-Phenylacetamide → Ammonium + phenylacetate  (cytosol)
   Genes: 586220.3.peg.1574

9. amidase (AMID4), EC 3.5.1.4
   Acetamide + Water → acetate + Ammonium  (cytosol)
   Genes: 586220.3.peg.1574

10. amidase (AMID5), EC 3.5.1.4
   Acrylamide + Water → acrylate + Ammonium  (cytosol)
   Genes: 586220.3.peg.1574

11. L-Erythro-4-Hydroxyglutamate:2-Oxoglutarate Aminotransferase (EHGLAT), EC 2.6.1.23
   2-Oxoglutarate + erythro-4-hydroxy-L-glutamate(1-) → 4-hydroxy-2-oxoglutarate(2-) + L-glutamate(1-)  (cytosol)
   Genes: 586220.3.peg.221 and 586220.3.peg.226

12. methylthioadenosine nucleosidase (MTAN), EC 3.2.2.16, 3.2.2.9
   5-Methylthioadenosine + Water → 5-Methylthio-D-ribose + Adenine  (cytosol)
   Genes: 586220.3.peg.991

13. L-ProlineNADP+ 5-oxidoreductase, irreversible (P5CRy)
   Nicotinamide adenine dinucleotide phosphate + L-proline → 1-Pyrroline-5-carboxylate + 2 proton + Nicotinamide adenine dinucleotide phosphate - reduced  (cytosol)

14. L-ProlineNAD+ 5-Oxidoreductase (PRO1x), EC 1.5.1.2, 1.5.99.8
   Nicotinamide adenine dinucleotide + L-proline → 1-Pyrroline-5-carboxylate + 2 proton + Nicotinamide adenine dinucleotide - reduced  (cytosol)
   Genes: 586220.3.peg.1213

15. Spermidine acetyltransferase (SPMDAT1), EC 2.3.1.57
   Acetyl-CoA + Spermidine → N(1)-acetylspermidinium(2+) + Coenzyme A + proton  (cytosol)
   Genes: 586220.3.peg.639

16. Spermidine acetyltransferase (N8) (SPMDAT2), EC 2.3.1.57, 2.6.1.29
   Acetyl-CoA + Spermidine → Coenzyme A + proton + N(8)-acetylspermidinium(2+)  (cytosol)
   Genes: 586220.3.peg.639